AGORA2 Streptococcus agalactiae MRI Z1 205: Folate metabolism
Organism: Streptococcus agalactiae MRI Z1 205
29 reactions and 28 genes.

reaction | equation | compartment | EC | gene rule | PMID
4-amino-4-deoxychorismate synthase | chorismate + L-glutamine -> 4-amino-4-deoxychorismate + L-glutamate | cytosol | 2.6.1.85 | 1154842.3.1597_22.peg or 1154842.3.329_21.peg | -
4-aminobenzoate synthase | 4-amino-4-deoxychorismate -> 4-Aminobenzoate + H+ + Pyruvate | cytosol | 4.1.3.38 | 1154842.3.1597_22.peg | -
dihydropteroate synthase | 2-Amino-4-hydroxy-6-hydroxymethyl-7,8-dihydropteridine + 4-Aminobenzoate -> Dihydropteroate + H2O | cytosol | 2.5.1.15 | (SAG0118_RS0109455 or folP) or WP_000772013.1 | -
dihydrofolate synthase | ATP + Dihydropteroate + L-glutamate -> ADP + 7,8-Dihydrofolate + H+ + phosphate | cytosol | 6.3.2.12 | 1154842.3.1846_11_19.peg | -
dihydrofolate reductase | 7,8-Dihydrofolate + NADP+ <-> Folate + NADPH | cytosol | 1.5.1.3 | WP_000358401.1 or QOR44_RS06445 or SAG0118_RS0107170 | -
Dihydrofolate Reductase | 7,8-Dihydrofolate + H+ + NADPH <-> NADP+ + 5,6,7,8-Tetrahydrofolate | cytosol | 1.5.1.3 | 1154842.3.1395_12.peg | -
5-Formyltetrahydrofolate:L-glutamate N-formiminotransferase | 5-formyltetrahydrofolate(2-) + L-glutamate <-> H+ + N-Formyl-L-glutamate + 5,6,7,8-Tetrahydrofolate | cytosol | - | fmt or SAG0118_RS0110650 | -
TetrahydrofolateL-glutamate gamma-ligase (ADP-forming) | ATP + L-glutamate + 5,6,7,8-Tetrahydrofolate -> ADP + H+ + phosphate + Tetrahydrofolyl-[Glu](2) | cytosol | 6.3.2.17 | 1154842.3.1846_11_19.peg | -
Formate-Tetrahydrofolate Ligase | ATP + Formate + 5,6,7,8-Tetrahydrofolate -> 10-Formyltetrahydrofolate + ADP + phosphate | cytosol | 6.3.2.17 | WP_000845314.1 or SAG0118_RS0109740 | -
Folylpolyglutamate Synthetase (10Fthf) | 10-Formyltetrahydrofolate + ATP + 4 L-glutamate -> 10-formyltetrahydrofolate-[Glu](5) + ADP + 3 H2O + H+ + phosphate | cytosol | 6.3.2.17 | (SAG0118_RS0109445 or WP_000222113.1) and SAG0118_RS0109445 | -
Methenyltetrahydrofolate Cyclohydrolase | H2O + 5,10-Methenyltetrahydrofolate <-> 10-Formyltetrahydrofolate + H+ | cytosol | 3.5.4.9 | (WP_000845314.1 or SAG0118_RS0109740) or (SAG0118_RS0101855 and SAG0118_RS0101855) | -
Glutamate formiminotransferase (EC 2.1.2.5) @ Glutamate formyltransferase | 5-Formiminotetrahydrofolate + L-glutamate <-> N-Formimidoyl-L-glutamate + H+ + 5,6,7,8-Tetrahydrofolate | cytosol | 2.1.2.5 | fmt or SAG0118_RS0110650 | -
Glycine Cleavage System | Glycine + NAD+ + 5,6,7,8-Tetrahydrofolate -> CO2 + 5,10-Methylenetetrahydrofolate + NADH + Ammonium | cytosol | 2.1.2.10 | WP_000685109.1 or SAG0118_RS0104880 | -
methylenetetrahydrofolate reductase NADPH2 | 5-Methyltetrahydrofolate + NADP+ <-> 2 H+ + 5,10-Methylenetetrahydrofolate + NADPH | cytosol | 1.5.1.20 | SAG0118_RS0102265 | -
Methylenetetrahydrofolate Dehydrogenase (NADP) | 5,10-Methylenetetrahydrofolate + NADP+ <-> 5,10-Methenyltetrahydrofolate + NADPH | cytosol | 1.5.1.5 | SAG0118_RS0101855 and SAG0118_RS0101855 | -
aminomethyltransferase | 5-formyltetrahydrofolate(2-) + H+ <-> H2O + 5,10-Methenyltetrahydrofolate | cytosol | - | SAG0118_RS0104880 or WP_000685109.1 | -
rxn03005 | N2-Formyl-N1-(5-phospho-D-ribosyl)glycinamide + 2 H+ + 5,6,7,8-Tetrahydrofolate <-> N1-(5-Phospho-D-ribosyl)glycinamide + H2O + 5,10-Methenyltetrahydrofolate | cytosol | - | WP_000685109.1 or SAG0118_RS0104880 | -
dihydropteroate synthase | 2-Amino-4-hydroxy-6-hydroxymethyl-7,8-dihydropteridine diphosphate + 4-Aminobenzoate -> Dihydropteroate + Diphosphate | cytosol | 2.5.1.15 | 1154842.3.1848.peg | -
alkaline phosphatase (Dihydroneopterin) | 7,8-dihydroneopterin 3-triphosphate(4-) + 3 H2O -> Dihydroneopterin + 2 H+ + 3 phosphate | cytosol | 3.1.3.1 | QOR44_RS06790 | -
dihydroneopterin aldolase | Dihydroneopterin -> 2-Amino-4-hydroxy-6-hydroxymethyl-7,8-dihydropteridine + glycolaldehyde | cytosol | 4.1.2.25 | 1154842.3.1849_7.peg | -
2-amino-4-hydroxy-6-hydroxymethyldihydropteridine diphosphokinase | 2-Amino-4-hydroxy-6-hydroxymethyl-7,8-dihydropteridine + ATP -> 2-Amino-4-hydroxy-6-hydroxymethyl-7,8-dihydropteridine diphosphate + AMP + H+ | cytosol | 2.7.6.3 | 1154842.3.1850.peg | -
Meso-diaminopimelate D-dehydrogenase | meso-2,6-Diaminoheptanedioate + H2O + NADP+ <-> H+ + L-2-Amino-6-oxopimelate + NADPH + Ammonium | cytosol | 1.4.1.16 | WP_000200448.1 | -
Dihydroneopterin triphosphate pyrophosphatase | 7,8-dihydroneopterin 3-triphosphate(4-) + H2O -> Dihydroneopterin monophosphate + H+ + Diphosphate | cytosol | 3.6.1.- | - | -
Dihydroneopterin monophosphate dephosphorylase | Dihydroneopterin monophosphate + H2O -> Dihydroneopterin + phosphate | cytosol | 3.6.1.- | - | -
5-Formethyltetrahydrofolate Cyclo-Ligase | 5-formyltetrahydrofolate(2-) + ATP -> ADP + 5,10-Methenyltetrahydrofolate + phosphate | cytosol | 6.3.3.2 | QOR44_RS02240 or SAG0118_RS0100065 | -
GTP 7, 8-8, 9-Dihydrolase | GTP + H2O -> Formamidopyrimidine nucleoside triphosphate | cytosol | 3.5.4.16 | SAG0118_RS0109450 | -
Formamidopyrimidine Nucleoside Triphosphate 7, 8-8, 9-Dihydrolase | Formamidopyrimidine nucleoside triphosphate + H2O -> 2,5-Diaminopyrimidine nucleoside triphosphate + Formate + H+ | cytosol | 3.5.4.16 | SAG0118_RS0109450 | -
GTP 7, 8-8, 9-Dihydrolase | 2,5-Diaminopyrimidine nucleoside triphosphate -> 2,5-Diamino-6-(5-triphosphoryl-3,4-trihydroxy-2-oxopentyl)- amino-4-oxopyrimidine | cytosol | 3.5.4.16 | SAG0118_RS0109450 | -
2-Amino-4-Hydroxy-6- (Erythro-1, 2, 3-Trihydroxypropyl) Dihydropteridine Triphosphate 7, 8-8, 9-Dihydrolase | 7,8-dihydroneopterin 3-triphosphate(4-) + H2O -> 2,5-Diamino-6-(5-triphosphoryl-3,4-trihydroxy-2-oxopentyl)- amino-4-oxopyrimidine | cytosol | 3.5.4.16 | SAG0118_RS0109450 | -